Sphingolipid metabolism in Escherichia coli KTE108
Subsystem of AGORA2 Escherichia coli KTE108, a genome-scale metabolic model of Escherichia coli KTE108, version 2.01. It holds 13 reactions and 7 genes.

- N-Acetyl-D-galactosaminyl-1,4-beta-N-acetylneuraminyl-2,3-alpha-D- galactosyl-1,4-beta-D-glucosylceramide + H2O <=> N-acetylneuraminate + GA2 in the cytosol. N-Acetyl-D-galactosaminyl-(N-acetylneuraminyl)-D-galactosyl-D-glucosylceramide Hydrolase, encoded by WP_001410513.1.
- beta-D-Galactosyl-1,4-beta-D-glucosylceramide + N-acetylneuraminate <=> alpha-N-acetylneuraminosyl-(2->3)-beta-D-galactosyl-(1->4)-beta-D-glucosylceramide(1-) + H2O in the cytosol. (N-Acetylneuraminyl)-D-galactosyl-D-glucosylceramide hydrolase, encoded by WP_001410513.1.
- beta-D-Galactosyl-1,4-beta-D-glucosylceramide + H2O <=> D-Galactose + D-glucosyl-N-acylsphingosine in the cytosol. beta-D-Galactosyl-1,4-beta-D-glucosylceramide galactohydrolase, encoded by A1WU_RS13960.
- beta-D-Galactosyl-1,4-beta-D-glucosylceramide + H2O <=> beta D-Galactose + D-glucosyl-N-acylsphingosine in the cytosol. beta-D-Galactosyl-1,4-beta-D-glucosylceramide galactohydrolase, encoded by A1WU_RS13960.
- ceramide 1-phosphate(2-) + H2O => N-acylsphingosine + phosphate in the cytosol. Phosphatidate Phosphatase (EC 3.1.3.4), encoded by WP_001307855.1.
- N-acylsphingosine + Phosphatidylcholine => diglyceride + sphingomyelin betaine in the cytosol. Sphingomyelin Synthase (Homo Sapiens), encoded by WP_000461657.1. MetaNetX MNXR104453.
- H2O + sphingomyelin betaine => choline phosphate(1-) + N-acylsphingosine + H+ in the cytosol. Sphingomyelin Phosphodiesterase (EC 3.1.4.12), encoded by A1WU_RS16615.
- Phosphodimethylethanolamine + S-Adenosyl-L-methionine <=> S-Adenosyl-L-homocysteine + choline phosphate(1-) in the cytosol. S-Adenosyl-L-Methionine:Phosphodimethylethanolamine N-Methyltransferase (EC 2.1.1.103), encoded by WP_016246724.1. KEGG R06869; MetaNetX MNXR105386.
- N-methylethanolaminium phosphate(1-) + S-Adenosyl-L-methionine <=> Phosphodimethylethanolamine + S-Adenosyl-L-homocysteine + 2 H+ in the cytosol. S-Adenosyl-L-Methionine:Methylethanolamine Phosphate N-Methyltransferase (EC 2.1.1.103), encoded by WP_016246724.1. KEGG R06868; MetaNetX MNXR105385.
- H2O + sphingosine 1-phosphate(1-) => phosphate + sphingosine(1+) in the cytosol. Phosphatidate Phosphatase (EC 3.1.3.4), encoded by WP_001307855.1.
- N-acetylneuraminosyl-D-galactosyl-N-acetyl-D-galactosaminyl-(N-acetylneuraminosyl)-D-galactosyl-D-glucosylceramide dianion + H2O => N-acetylneuraminate + ganglioside GM1 in the cytosol. Sialidase, Cytosol (Neu2), encoded by WP_001410513.1.
- H+ + Palmitoyl-CoA (n-C16:0CoA) + L-serine => (2S)-1-hydroxy-3-oxooctadecan-2-aminium + CO2 + CoA in the cytosol. Serine C-Palmitoyltransferase (EC 2.3.1.50), encoded by WP_000184886.1. KEGG R01281; MetaNetX MNXR104347.
- H2O + (2S,3R)-2-azaniumyl-3-hydroxyoctadecyl phosphate => phosphate + sphinganine(1+) in the cytosol. 3-Sn-Phosphatidate Phosphohydrolase Sphingolipid Metabolism (EC 3.1.3.4), encoded by WP_001307855.1.